28035.9 (emmamglass/PATHGENN): One carbon pool by folate
Organism: Staphylococcus lugdunensis
13 reactions and 11 genes.
The model file names no subsystems; reactions are grouped by the subsystem or pathway that their identifiers have in BiGG, VMH, KEGG or MetaCyc, so a group may be only a fragment of its pathway.
Identifiers like slg:SLGD_01378 are KEGG genes, often of other species, which seem to stand in for this genome's matching genes.

- 5-Formyltetrahydrofolate + H+ -> H2O + 5-10-Methenyltetrahydrofolate in the cytosol. RXN-6321 (EC 2.1.2.10), encoded by slg:SLGD_01378.
- H+ + 10-Formyltetrahydrofolate <-> 5-10-Methenyltetrahydrofolate + H2O in the cytosol. Methenyltetrahydrofolate Cyclohydrolase (EC 3.5.4.9), encoded by sln:SLUG_18070.
- NADPH + 5-10-Methenyltetrahydrofolate <-> NADP + 5-10-Methylenetetrahydrofolate in the cytosol. Methylenetetrahydrofolate Dehydrogenase (Nadp+) (EC 1.5.1.5), encoded by sln:SLUG_18070.
- 2 H+ + Tetrahydrofolate + N-Formyl-GAR <-> H2O + 5-10-Methenyltetrahydrofolate + GAR in the cytosol. N2-Formyl-N1-(5-phospho-D-ribosyl)glycinamide formyltransferase (EC 2.1.2.2), encoded by slg:SLGD_01802.
- ATP + 5-Formyltetrahydrofolate -> ADP + Phosphate + 5-10-Methenyltetrahydrofolate in the cytosol. 5-Formyltetrahydrofolate Cyclo-Ligase (EC 6.3.3.2), encoded by slg:SLGD_01365 or lpil:LIP_0154 or rum:CK1_06990.
- ATP + Formate + Tetrahydrofolate <-> 10-Formyltetrahydrofolate + ADP + Phosphate in the cytosol. Formate--Tetrahydrofolate Ligase (EC 6.3.4.3), encoded by sln:SLUG_11980.
- L-Methionyl-tRNA + 10-Formyltetrahydrofolate <-> N-Formylmethionyl-tRNA + H+ + Tetrahydrofolate in the cytosol. 10-Formyltetrahydrofolate:L-methionyl-tRNA N-formyltransferase (EC 2.1.2.9), encoded by eat:EAT1b_2867 or ean:Eab7_1776 or slg:SLGD_01690.
- Folate + 2 NADPH + 2 H+ <-> 2 NADP + Tetrahydrofolate in the cytosol. 5,6,7,8-Tetrahydrofolate:Nadp+ Oxidoreductase (EC 1.5.1.3), encoded by slg:SLGD_01519.
- NADP + Tetrahydrofolate <-> NADPH + H+ + Dihydrofolate in the cytosol. 5,6,7,8-tetrahydrofolate:NADP+ oxidoreductase (EC 1.5.1.3), encoded by slg:SLGD_01519.
- NAD + Dihydrofolate <-> NADH + H+ + Folate in the cytosol. Dihydrofolate:NAD+ oxidoreductase (EC 1.5.1.3), encoded by slg:SLGD_01519.
- 2 NAD + Tetrahydrofolate <-> 2 NADH + 2 H+ + Folate in the cytosol. 5,6,7,8-Tetrahydrofolate:NAD+ oxidoreductase (EC 1.5.1.3), encoded by slg:SLGD_01519.
- NADP + Dihydrofolate <-> NADPH + H+ + Folate in the cytosol. Dihydrofolate:NADP+ oxidoreductase (EC 1.5.1.3), encoded by slg:SLGD_01519.
- NADH + H+ + Dihydrofolate <-> NAD + Tetrahydrofolate in the cytosol. 5,6,7,8-Tetrahydrofolate:NAD+ oxidoreductase (EC 1.5.1.3), encoded by slg:SLGD_01519.